S68_minglc_871_04-11-2021 (andreas-wagner-uzh/community-assembly-2022): Pantothenate and CoA biosynthesis
Organism: an organism or community that the file does not name
6 reactions.
The model file names no subsystems; reactions are grouped by the subsystem or pathway that their identifiers have in BiGG, VMH, KEGG or MetaCyc, so a group may be only a fragment of its pathway.

1. 2-Acetolactate pyruvate-lyase (carboxylating) (R00006)
   2 Pyruvate -> CO2 + ALCTT  (cytosol)

2. 2,3-Dihydroxy-3-methylbutanoate:NADP+ oxidoreductase (isomerizing) (R03051)
   NADPH + H+ + ALCTT -> NADP + 2,3-Dihydroxy-isovalerate  (cytosol)

3. 2,3-Dihydroxy-3-methylbutanoate hydro-lyase (R01209)
   2,3-Dihydroxy-isovalerate -> H2O + 3mob  (cytosol)

4. (R)-4'-Phosphopantothenate:L-cysteine ligase (R04230)
   ATP + L-Cysteine + 4-phosphopantothenate -> PPi + AMP + (R)-4'-Phosphopantothenoyl-L-cysteine  (cytosol)

5. Dephospho-CoA nucleotidohydrolase (R03036)
   H2O + dpcoa <-> AMP + pan4p  (cytosol)

6. rxn01789 (R02471)
   NAD + pant-R <-> NADH + H+ + (R)-4-Dehydropantoate  (cytosol)